Staphylococcus aureus subsp. aureus NCTC 8325 (ModelSEED/ProjectNotebooks): Propanoate metabolism
Organism: Staphylococcus aureus subsp. aureus NCTC 8325
6 reactions and 4 genes.
The model file names no subsystems; reactions are grouped by the subsystem or pathway that their identifiers have in BiGG, VMH, KEGG or MetaCyc, so a group may be only a fragment of its pathway.

1. Propanoate:CoA ligase (AMP-forming) (rxn00986), EC 6.2.1.1, 6.2.1.17
   PPi + Propinol adenylate → Propionate + H+ + ATP  (cytosol)
   Genes: peg_1680

2. ATP:acetate phosphotransferase (rxn00985), EC 2.7.2.1, 2.7.2.15
   Propionate + H+ + ATP ⇌ Propionyl phosphate + ADP  (cytosol)
   Genes: peg_1654

3. acetyl-CoA:phosphate acetyltransferase (rxn00670), EC 2.3.1.-, 2.3.1.222, 2.3.1.8
   H+ + Propionyl-CoA + Phosphate ⇌ Propionyl phosphate + CoA  (cytosol)
   Genes: peg_555

4. Propanoate:CoA ligase (ADP-forming) (rxn00669), EC 6.2.1.13
   Propionate + CoA + ATP ⇌ ADP + Propionyl-CoA + Phosphate  (cytosol)
   Genes: peg_1680

5. Acetyl-CoA:formate C-acetyltransferase (rxn04794), EC 2.3.1.-, 2.3.1.54
   2-Oxobutyrate + CoA ⇌ Propionyl-CoA + Formate  (cytosol)
   Genes: peg_197

6. Propinol adenylate:CoA ligase (AMP-forming) (rxn00675), EC 6.2.1.1, 6.2.1.17
   CoA + Propinol adenylate → AMP + Propionyl-CoA  (cytosol)
   Genes: peg_1680

Genes: peg_1680, peg_1654, peg_197, peg_555